bin11_IDBA_re-assembly_contigs.fa_assembly.RAST.mdl (vicru93/Community-scale-metabolic-modelling-in-AD): Terpenoid backbone biosynthesis
Organism: an organism or community that the file does not name
11 reactions and 16 genes.
The model file names no subsystems; reactions are grouped by the subsystem or pathway that their identifiers have in BiGG, VMH, KEGG or MetaCyc, so a group may be only a fragment of its pathway.

1. (R)-Mevalonate:NADP+ oxidoreductase (CoA acylating) (rxn01501_c0), EC 1.1.1.34
   2 NADPH + 2 H+ + HMG-CoA => 2 NADP + CoA + Mevalonic acid  (cytosol)
   Genes: bin11_IDBA_re-assembly_contigs.fa_assembly.RAST.CDS.1984_mRNA and bin11_IDBA_re-assembly_contigs.fa_assembly.RAST.CDS.1984

2. ATP:(R)-mevalonate 5-phosphotransferase (rxn01607_c0), EC 2.7.1.36
   ATP + Mevalonic acid => ADP + H+ + 5-phosphomevalonate  (cytosol)
   Genes: bin11_IDBA_re-assembly_contigs.fa_assembly.RAST.CDS.1795_mRNA and bin11_IDBA_re-assembly_contigs.fa_assembly.RAST.CDS.1795

3. ATP:(R)-5-phosphomevalonate phosphotransferase (rxn02322_c0), EC 2.7.4.2
   ATP + H+ + 5-phosphomevalonate => ADP + 5-diphosphomevalonate  (cytosol)

4. ATP:(R)-5-diphosphomevalonate carboxy-lyase (adding ATP; isopentenyl-diphosphate-forming) (rxn00829_c0), EC 4.1.1.33
   5-diphosphomevalonate + ATP => ADP + Phosphate + CO2 + Isopentenyldiphosphate  (cytosol)

5. trans,trans-Farnesyl-diphosphate:isopentenyl-diphosphate farnesyltranstransferase (rxn01486_c0), EC 2.5.1.29
   Isopentenyldiphosphate + Farnesyldiphosphate => PPi + H+ + Geranylgeranyl diphosphate  (cytosol)
   Genes: bin11_IDBA_re-assembly_contigs.fa_assembly.RAST.CDS.2956_mRNA and bin11_IDBA_re-assembly_contigs.fa_assembly.RAST.CDS.1864 and bin11_IDBA_re-assembly_contigs.fa_assembly.RAST.CDS.1864_mRNA and bin11_IDBA_re-assembly_contigs.fa_assembly.RAST.CDS.2956

6. geranylgeranyl reductase (rxn01487_c0), EC 1.3.1.83
   3 NADPH + 3 H+ + Geranylgeranyl diphosphate <=> 3 NADP + Phytyl diphosphate  (cytosol)
   Genes: bin11_IDBA_re-assembly_contigs.fa_assembly.RAST.CDS.2247_mRNA and bin11_IDBA_re-assembly_contigs.fa_assembly.RAST.CDS.2247

7. geranylgeranyl-diphosphate:isopentenyl-diphosphate cistransferase (adding 7 isopentenyl units) (rxn16578_c0), EC 2.5.1.89
   7 Isopentenyldiphosphate + Geranylgeranyl diphosphate => 7 PPi + 7 H+ + (2Z,6Z,10Z,14Z,18Z,22Z,26Z,30E,34E,38E)-3,7,11,15,19,23,27,31,35,39,43-undecamethyltetratetraconta-2,6,10,14,18,22,26,30,34,38,42-undecaen-1-yl diphosphate  (cytosol)
   Genes: bin11_IDBA_re-assembly_contigs.fa_assembly.RAST.CDS.455 and bin11_IDBA_re-assembly_contigs.fa_assembly.RAST.CDS.455_mRNA

8. Isopentenyl-diphosphate delta3-delta2-isomerase (rxn00830_c0), EC 5.3.3.2
   Isopentenyldiphosphate <=> DMAPP  (cytosol)
   Genes: bin11_IDBA_re-assembly_contigs.fa_assembly.RAST.CDS.1797_mRNA and bin11_IDBA_re-assembly_contigs.fa_assembly.RAST.CDS.1797

9. Dimethylallyl-diphosphate:isopentenyl-diphosphate (rxn01213_c0), EC 2.5.1.1
   Isopentenyldiphosphate + DMAPP => Geranyldiphosphate + PPi + H+  (cytosol)

10. Geranyl-diphosphate:isopentenyl-diphosphate geranyltrans-transferase (rxn01466_c0), EC 2.5.1.10
   Isopentenyldiphosphate + Geranyldiphosphate => PPi + H+ + Farnesyldiphosphate  (cytosol)

11. isopentenyl phosphate kinase (rxn20839_c0), EC 2.7.4.-, 2.7.4.26
   ATP + H+ + Isopentenyl phosphate <=> ADP + Isopentenyldiphosphate  (cytosol)
   Genes: bin11_IDBA_re-assembly_contigs.fa_assembly.RAST.CDS.1796_mRNA and bin11_IDBA_re-assembly_contigs.fa_assembly.RAST.CDS.1796

Genes: bin11_IDBA_re-assembly_contigs.fa_assembly.RAST.CDS.2956_mRNA, bin11_IDBA_re-assembly_contigs.fa_assembly.RAST.CDS.1864, bin11_IDBA_re-assembly_contigs.fa_assembly.RAST.CDS.1864_mRNA, bin11_IDBA_re-assembly_contigs.fa_assembly.RAST.CDS.2956, bin11_IDBA_re-assembly_contigs.fa_assembly.RAST.CDS.1797_mRNA, bin11_IDBA_re-assembly_contigs.fa_assembly.RAST.CDS.1797, bin11_IDBA_re-assembly_contigs.fa_assembly.RAST.CDS.1984_mRNA, bin11_IDBA_re-assembly_contigs.fa_assembly.RAST.CDS.1984, bin11_IDBA_re-assembly_contigs.fa_assembly.RAST.CDS.1795_mRNA, bin11_IDBA_re-assembly_contigs.fa_assembly.RAST.CDS.1795, bin11_IDBA_re-assembly_contigs.fa_assembly.RAST.CDS.2247_mRNA, bin11_IDBA_re-assembly_contigs.fa_assembly.RAST.CDS.2247, bin11_IDBA_re-assembly_contigs.fa_assembly.RAST.CDS.1796_mRNA, bin11_IDBA_re-assembly_contigs.fa_assembly.RAST.CDS.1796, bin11_IDBA_re-assembly_contigs.fa_assembly.RAST.CDS.455, bin11_IDBA_re-assembly_contigs.fa_assembly.RAST.CDS.455_mRNA